One subsystem of ijo1366_netrxn_irreversible2 (dmccloskey/SBaaS), a genome-scale metabolic model of Escherichia coli str. K-12 substr. MG1655: 9 reactions and 14 genes.

1. Sulfate adenyltransferase, EC 2.7.7.4
   GTP + ATP + H2O + Sulfate -> Phosphate + Diphosphate + GDP + Adenosine 5'-phosphosulfate  (cytoplasm)
   Genes: cysN [b2751] and cysD [b2752]

2. adenylyl-sulfate kinase, EC 2.7.1.25
   ATP + Adenosine 5'-phosphosulfate -> H+ + 3'-Phosphoadenylyl sulfate + ADP  (cytoplasm)
   Genes: cysC [b2750]

3. phosphoadenylyl-sulfate reductase (thioredoxin), EC 1.8.4.8
   Reduced thioredoxin + 3'-Phosphoadenylyl sulfate -> 2 H+ + Adenosine 3',5'-bisphosphate + Sulfite + Oxidized thioredoxin  (cytoplasm)
   Genes: (cysH [b2762] and trxC [b2582]) or (cysH [b2762] and trxA [b3781])

4. 3',5'-bisphosphate nucleotidase, EC 3.1.3.7, 3.1.3.97
   Adenosine 3',5'-bisphosphate + H2O -> Phosphate + AMP  (cytoplasm)
   Genes: cysQ [b4214]

5. sulfite reductase (NADPH2)
   5 H+ + Sulfite + 3 NADPH -> 3 NADP+ + 3 H2O + Hydrogen sulfide  (cytoplasm)
   Genes: cysI [b2763] and cysJ [b2764]

6. cysteine synthase, EC 2.5.1.47, 2.5.1.65
   O-Acetyl-L-serine + Hydrogen sulfide -> H+ + Acetate + L-Cysteine  (cytoplasm)
   Genes: cysK [b2414] or cysM [b2421]

7. Cysteine Desulfhydrase, EC 4.4.1.1, 4.4.1.28, 4.4.1.8
   L-Cysteine + H2O -> Pyruvate + Hydrogen sulfide + Ammonium  (cytoplasm)
   Genes: tnaA [b3708] or metC [b3008]

8. serine O-acetyltransferase, EC 2.3.1.30
   Acetyl-CoA + L-Serine -> O-Acetyl-L-serine + CoA  (cytoplasm)
   Genes: cysE [b3607]

9. SERAT_reverse
   CoA + O-Acetyl-L-serine -> L-Serine + Acetyl-CoA  (cytoplasm)
   Genes: cysE [b3607]

Genes: cysC, cysQ, tnaA, metC, cysK, cysM, cysH, trxC, trxA, cysN, cysD, cysE, cysI, cysJ

Subsystem: Cysteine Metabolism